L-proline biosynthesis I in an organism or community that the file does not name
Subsystem of filtered-Reactions.tbl (DriesClose/Validation-PaRMMoSaHN), a genome-scale metabolic model of an organism or community that the file does not name. It holds 3 reactions and 2 genes.

reaction | equation | compartment | EC | gene rule | PMID
ATP:L-glutamate 5-phosphotransferase | ATP + L-Glutamate <=> ADP + L-Glutamyl 5-phosphate | cytosol | 2.7.2.11 | EABAIN_08670 | -
L-glutamate-5-semialdehyde:NADP+ 5-oxidoreductase (phosphorylating) | H+ + NADPH + L-Glutamyl 5-phosphate => Phosphate + NADP + L-Glutamate5-semialdehyde | cytosol | 1.2.1.41 | EABAIN_08665 | -
(S)-4-Amino-5-oxopentanoate:NADP+ 5-oxidoreductase | NADPH + L-Glutamyl 1-phosphate => Phosphate + NADP + L-Glutamate1-semialdehyde | cytosol | 1.2.1.41 | EABAIN_08665 | -

Genes: EABAIN_08670, EABAIN_08665